One subsystem of bin34.mdl (vicru93/Community-scale-metabolic-modelling-in-AD), a genome-scale metabolic model of an organism or community that the file does not name: 10 reactions.
The model file names no subsystems; reactions are grouped by the subsystem or pathway that their identifiers have in BiGG, VMH, KEGG or MetaCyc, so a group may be only a fragment of its pathway.

- L-Glutamate + p-hydroxyphenylpyruvate → 2-Oxoglutarate + L-Tyrosine in the cytosol. L-Tyrosine:2-oxoglutarate aminotransferase (EC 2.6.1.9, 2.6.1.5, 2.6.1.57, 2.6.1.1), no gene assigned. Rhea 15096; KEGG R00734; MetaNetX MNXR105000.
- Isochorismate + 2-Oxoglutarate + H+ → CO2 + 2-Succinyl-5-enolpyruvyl-6-hydroxy-3-cyclohexene-1-carboxylate in the cytosol. 2-succinyl-5-enolpyruvyl-6-hydroxy-3-cyclohexene-1-carboxylate synthase (EC 2.2.1.9), no gene assigned. Rhea 25594, 25596; KEGG R08165; MetaNetX MNXR104329, MNXR115179.
- 2-Succinyl-5-enolpyruvyl-6-hydroxy-3-cyclohexene-1-carboxylate → SHCHC + Pyruvate in the cytosol. 2-succinyl-6-hydroxy-2,4-cyclohexadiene-1-carboxylate synthase (EC 4.2.99.20), no gene assigned. Rhea 25598, 25600; KEGG R08166; MetaNetX MNXR111742, MNXR122756.
- SHCHC → H2O + Succinylbenzoate in the cytosol. (1R,6R)-6-hydroxy-2-succinylcyclohexa-2,4-diene-1-carboxylate hydrolyase (2-succinylbenzoate-forming) (EC 4.2.1.113), no gene assigned. Rhea 10199, 10197; KEGG R04031; MetaNetX MNXR108605.
- Succinylbenzoate + ATP + CoA → PPi + AMP + H+ + Succinylbenzoyl-CoA in the cytosol. O-Succinylbenzoate:CoA ligase (AMP-forming) (EC 6.2.1.26), no gene assigned. Rhea 17012, 17010; KEGG R04030; MetaNetX MNXR142014, MNXR104612.
- Succinylbenzoyl-CoA → CoA + 1-4-Dihydroxy-2-naphthoate in the cytosol. O-Succinylbenzoyl-CoA 1,4-dihydroxy-2-naphthoate-lyase (EC 4.1.3.36), no gene assigned. Rhea 15528; KEGG R04150; MetaNetX MNXR102012, MNXR142018.
- 4-Hydroxybenzoate + Farnesylfarnesylgeraniol → 3-Octaprenyl-4-hydroxybenzoate + PPi + H+ in the cytosol. all-trans-octaprenyl-diphosphate:4-hydroxybenzoate 3-octaprenyltransferase (EC 2.5.1.-, 2.5.1.39), no gene assigned. Rhea 27785, 27783; KEGG R05615; MetaNetX MNXR100566.
- H+ + 3-Octaprenyl-4-hydroxybenzoate → CO2 + 2-Octaprenylphenol in the cytosol. 3-octaprenyl-4-hydroxybenzoate carboxy-lyase (EC 4.1.1.-), no gene assigned. Rhea 27779, 27781; KEGG R04986; MetaNetX MNXR102201.
- Chorismate → Isochorismate in the cytosol. Chorismate hydroxymutase (EC 5.4.4.2, 5.4.99.6), no gene assigned. Rhea 18988; KEGG R01717; MetaNetX MNXR100784.
- S-Adenosyl-L-methionine + 2-Octaprenyl-6-hydroxyphenol → S-Adenosyl-homocysteine + H+ + 2-Octaprenyl-6-methoxyphenol in the cytosol. S-adenosyl-L-methionine:3-(all-trans-octaprenyl)benzene-1,2-diol 2-O-methyltransferase (EC 2.1.1.222), no gene assigned. Rhea 27771, 27773; KEGG R04988; MetaNetX MNXR102170.

Subsystem: Ubiquinone and other terpenoid-quinone biosynthesis